Cardiolipin Biosynthesis CL(8:0/8:0/15:0/18:2(9Z,11Z)) (SMP0345645)

Organism: Mus musculus
Category: Metabolite Pathway / Metabolic

Summary
Cardiolipin (CL) is an important component of the inner mitochondrial membrane where it constitutes about 20% of the total lipid composition. It is essential for the optimal function of numerous enzymes that are involved in mitochondrial energy metabolism (Wikipedia). Cardiolipin biosynthesis occurs mainly in the mitochondria, but there also exists an alternative synthesis route for CDP-diacylglycerol that takes place in the endoplasmic reticulum. This second route may supplement this pathway. All membrane-localized enzymes are coloured dark green in the image. First, dihydroxyacetone phosphate (or glycerone phosphate) from glycolysis is used by the cytosolic enzyme glycerol-3-phosphate dehydrogenase [NAD(+)] to synthesize sn-glycerol 3-phosphate. Second, the mitochondrial outer membrane enzyme glycerol-3-phosphate acyltransferase esterifies an acyl-group to the sn-1 position of sn-glycerol 3-phosphate to form 1-acyl-sn-glycerol 3-phosphate (lysophosphatidic acid or LPA). Third, the enzyme 1-acyl-sn-glycerol-3-phosphate acyltransferase converts LPA into phosphatidic acid (PA or 1,2-diacyl-sn-glycerol 3-phosphate) by esterifying an acyl-group to the sn-2 position of the glycerol backbone. PA is then transferred to the inner mitochondrial membrane to continue cardiolipin synthesis. Fourth, magnesium-dependent phosphatidate cytidylyltransferase catalyzes the conversion of PA into CDP-diacylglycerol. Fifth, CDP-diacylglycerol--glycerol-3-phosphate 3-phosphatidyltransferase synthesizes phosphatidylglycerophosphate (PGP). Sixth, phosphatidylglycerophosphatase and protein-tyrosine phosphatase dephosphorylates PGP to form phosphatidylglycerol (PG). Last, cardiolipin synthase catalyzes the synthesis of cardiolipin by transferring a phosphatidyl group from a second CDP-diacylglycerol to PG. It requires a divalent metal cation cofactor.

Reactions among these elements
1. Dihydroxyacetone phosphate + NADH => Glycerol 3-phosphate + NAD; enzyme: Glycerol-3-phosphate dehydrogenase [NAD(+)], cytoplasmic (Gpd1)
2. Octanoyl-CoA + Glycerol 3-phosphate => Coenzyme A + LysoPA(8:0/0:0); enzyme: Glycerol-3-phosphate acyltransferase (Gpam)
3. LysoPA(8:0/0:0) + Octanoyl-CoA => Coenzyme A + PA(8:0/8:0); enzyme: 1-Acyl-sn-glycerol-3-phosphate acyltransferase epsilon

Proteins
Glycerol-3-phosphate dehydrogenase [NAD(+)], cytoplasmic (Gpd1, P13707); Glycerol-3-phosphate dehydrogenase [NAD(+)], cytoplasmic (Gpd1, Q5DTS5); 1-Acyl-sn-glycerol-3-phosphate acyltransferase epsilon (Agpat5, Q9D1E8); 1-acyl-sn-glycerol-3-phosphate acyltransferase epsilon (Agpat5, Q8CGN6); Phosphatidate cytidylyltransferase 2 (Cds2, Q99L43); Phosphatidate cytidylyltransferase 2 (Cds2, Q6NSU1); CDP-diacylglycerol--glycerol-3-phosphate 3-phosphatidyltransferase, mitochondrial (Pgs1, Q8BHF7); CDP-diacylglycerol--glycerol-3-phosphate 3-phosphatidyltransferase, mitochondrial (Pgs1, Q8R4R7); Phosphatidylglycerophosphatase and protein-tyrosine phosphatase 1 (Ptpmt1, Q66GT5); Phosphatidylglycerophosphatase and protein-tyrosine phosphatase 1 (Ptpmt1, Q9D622); Glycerol-3-phosphate acyltransferase; Cardiolipin synthase

Genes in the diagram
Gpam, Crls1

Metabolites
Coenzyme A; Cytidine monophosphate; Cytidine triphosphate; Dihydroxyacetone phosphate; Glycerol 3-phosphate; Hydrogen Ion; LysoPA(8:0/0:0); NAD; NADH; Octanoyl-CoA; PA(8:0/8:0); PG(16:0/16:0); Phosphate; Pyrophosphate; Water

References
PMID 3027100, PMID 3755721, PMID 3015943, PMID 1721057, PMID 16682971, PMID 16141072